AGORA2 Pseudomonas stutzeri T13: Aminosugar metabolism
Organism: Pseudomonas stutzeri T13
9 reactions and 10 genes.
Reactions are grouped by the subsystem they have in other AGORA2 strains.

1. Glutamine-Fructose-6-Phosphate Transaminase, EC 2.6.1.16
   D-Fructose 6-phosphate + L-glutamine -> D-Glucosamine 6-phosphate + L-glutamate  (cytoplasm)
   Genes: 1210443.6.1327.peg

2. UDP-N-Acetylglucosamine Diphosphorylase, EC 2.7.7.23
   N-Acetyl-D-glucosamine 1-phosphate + proton + UTP -> Diphosphate + UDP-N-acetyl-alpha-D-glucosamine(2-)  (cytoplasm)
   Genes: 1210443.6.1324_5_4.peg

3. UDP-N-acetylglucosamine 2-epimerase, EC 5.1.3.14
   UDP-N-acetyl-alpha-D-glucosamine(2-) <-> UDP-N-acetyl-D-mannosamine  (cytoplasm)
   Genes: B319_RS0114665

4. beta-1,4-N-acetylmannosaminyltransferase, EC 2.4.1.187
   UDP-N-acetyl-D-mannosamine + Undecaprenyl diphospho N-acetyl-glucosamine <-> N-Acetyl-beta-D-mannosaminyl-1,4-N-acetyl-D- glucosaminyldiphosphoundecaprenol + proton + UDP  (cytoplasm)
   Genes: B319_RS0114715

5. UDP-N-acetyl-D-glucosamine 2-epimerase (Hydrolysis), EC 3.2.1.183, 5.1.3.14, 5.1.3.7
   Water + UDP-N-acetyl-alpha-D-glucosamine(2-) <-> N-acetyl-D-mannosamine + proton + UDP  (cytoplasm)
   Genes: B319_RS0114665

6. UDP-N-Acetylglucosamine 4-Epimerase, EC 5.1.3.7
   UDP-N-acetyl-alpha-D-glucosamine(2-) <-> UDP-N-acetyl-D-galactosamine(2-)  (cytoplasm)
   Genes: B319_RS0111755 or B319_RS0102280 or B319_RS0106180

7. UDP-N-acetylglucosamine acyltransferase, EC 2.3.1.129
   (R)-3-Hydroxytetradecanoyl-[acyl-carrier protein] + UDP-N-acetyl-alpha-D-glucosamine(2-) <-> acyl carrier protein + UDP-3-O-(3-hydroxytetradecanoyl)-N-acetylglucosamine  (cytoplasm)
   Genes: B319_RS0117135

8. UDP-N-acetylglucosamine 1-carboxyvinyltransferase (EC 2.5.1.7)
   Phosphoenolpyruvate + UDP-N-acetyl-alpha-D-glucosamine(2-) <-> hydrogenphosphate + UDP-N-acetyl-3-O-(1-carboxyvinyl)-D-glucosamine  (cytoplasm)
   Genes: B319_RS0103430

9. UDPgalactopyranose mutase, EC 5.4.99.9
   UDP-D-galactose(2-) -> UDP-D-galacto-1,4-furanose  (cytoplasm)
   Genes: B319_RS0106190

Genes: 1210443.6.1327.peg, B319_RS0114715, B319_RS0114665, B319_RS0111755, B319_RS0102280, B319_RS0106180, B319_RS0117135, B319_RS0103430, 1210443.6.1324_5_4.peg, B319_RS0106190